Methionine and cysteine metabolism in Bifidobacterium bifidum LMG 13195
Subsystem of AGORA2 Bifidobacterium bifidum LMG 13195, a genome-scale metabolic model of Bifidobacterium bifidum LMG 13195, version 2.01. It holds 20 reactions and 28 genes.

reaction | equation | compartment | EC | gene rule | PMID
O-Acetyl-L-homoserine acetate-lyase | O-Acetyl-L-homoserine + Reduced thioredoxin + thiosulfate(2-) ⇌ Acetate + H+ + L-homocysteine + Sulfite + Oxidized thioredoxin | cytosol | 2.5.1.49 | LMG13195_RS00100 or LMG13195_RS08735 or LMG13195_RS00325 | -
Cystathionine Beta-Synthase | L-homocysteine + L-serine → L-cystathionine + H2O | cytosol | 4.2.1.22 | 1207542.3.1844_8.peg | -
Cystathionine G-Lyase | L-cystathionine + H2O → 2-Oxobutanoate + L-cysteine + Ammonium | cytosol | 4.4.1.1 | LMG13195_RS00105 or LMG13195_RS09640 | -
Cysteine Desulfhydrase | L-cysteine + H2O → Hydrogen sulfide + Ammonium + Pyruvate | cytosol | 4.4.1.1 | (LMG13195_RS00105 or LMG13195_RS09640) or (LMG13195_RS08795 or WP_047290554.1) | -
O-acetylhomoserine (thiol)-lyase | O-Acetyl-L-homoserine + Hydrogen sulfide → Acetate + H+ + L-homocysteine | cytosol | 2.5.1.49 | 1207542.3.1585.peg or 1207542.3.1839.peg or 1207542.3.726.peg | -
5 methyltetrahydropteroyltriglutamate homocysteine S methyltransferase | 5 Methyltetrahydropteroyltri L glutamate + L-homocysteine → L-methionine + Tetrahydropteroyltri L glutamate | cytosol | 2.1.1.14 | 1207542.3.982_18.peg | -
Methionine Adenosyltransferase | ATP + H2O + L-methionine → S-Adenosyl-L-methionine + phosphate + Diphosphate | cytosol | 2.5.1.6 | LMG13195_RS05740 | -
Methyltransferase | 5 Methyltetrahydropteroyltri L glutamate + S-Adenosyl-L-homocysteine + H+ ⇌ S-Adenosyl-L-methionine + Tetrahydropteroyltri L glutamate | cytosol | 2.1.1.- | LMG13195_RS07340 | -
S-adenosyl-L-methionine:(S)-coclaurine-N-methyltransferase | S-Adenosyl-L-methionine + (S)-Coclaurine ⇌ S-Adenosyl-L-homocysteine + H+ + (S)-N-Methylcoclaurine | cytosol | - | LMG13195_RS07465 | -
S-adenosylhomocysteine nucleosidase reversible | S-Adenosyl-L-homocysteine + H2O ⇌ Adenine + S-Ribosyl-L-homocysteine | cytosol | 3.2.2.9 | (LMG13195_RS01285 or WP_003816567.1) and LMG13195_RS01285 | -
S-ribosylhomocysteine cleavage enzyme | S-Ribosyl-L-homocysteine → 4,5-dihydroxy-2,3-pentanedione + L-homocysteine | cytosol | 4.4.1.21 | LMG13195_RS09630 | -
L-methionine-S-oxide reductase, reversible | L-Methionine Sulfoxide + Reduced thioredoxin ⇌ H2O + L-methionine + Oxidized thioredoxin | cytosol | 1.8.4.13, 1.8.4.14 | LMG13195_RS03010 | -
cysteine synthase | O-Acetyl-L-serine + Hydrogen sulfide → Acetate + L-cysteine + H+ | cytosol | 2.5.1.47 | 1207542.3.1844_8.peg | -
O-succinylhomoserine lyase reversible | L-cysteine + O-Succinyl-L-homoserine ⇌ L-cystathionine + H+ + Succinate | cytosol | 4.2.99.9 | WP_003818324.1 or WP_050994451.1 | -
cystathionine b-lyase | L-cystathionine + H2O → L-homocysteine + Ammonium + Pyruvate | cytosol | 4.4.1.8 | 1207542.3.1600_18.peg | -
O-succinylhomoserine lyase (H2S), irreversible | Hydrogen sulfide + O-Succinyl-L-homoserine → H+ + L-homocysteine + Succinate | cytosol | 4.2.99.9 | LMG13195_RS08735 or LMG13195_RS00325 or LMG13195_RS00100 | -
homoserine O-succinyltransferase | L-homoserine + Succinyl-CoA → CoA + O-Succinyl-L-homoserine | cytosol | 2.3.1.46 | 1207542.3.1573.peg | -
O-succinylhomoserine lyase (elimination) | H2O + O-Succinyl-L-homoserine → 2-Oxobutanoate + H+ + Ammonium + Succinate | cytosol | - | WP_050994451.1 or WP_003818324.1 | -
3-Mercaptolactate:NAD+ Oxidoreductase | 3-Mercaptolactate + NAD+ ⇌ H+ + 3-mercaptopyruvate + NADH | cytosol | 1.1.1.27 | WP_003817492.1 or LMG13195_RS07830 or LMG13195_RS05285 or WP_003818208.1 | -
L-Serine Ammonia-Lyase Ec:4.3.1.17 | L-serine → Ammonium + Pyruvate | cytosol | 4.3.1.17 | LMG13195_RS06235 and LMG13195_RS06235 | -